Purine catabolism in Staphylococcus lugdunensis VCU139
Subsystem of AGORA2 Staphylococcus lugdunensis VCU139, a genome-scale metabolic model of Staphylococcus lugdunensis VCU139, version 2.01. It holds 11 reactions and 12 genes.

reaction | equation | compartment | EC | gene rule | PMID
5aizc decarboxylase | 5-amino-1-(5-phospho-D-ribosyl)imidazole-4-carboxylate + H+ -> 5-amino-1-(5-phospho-D-ribosyl)imidazole + CO2 | cytosol | 4.1.1.21 | (SEVCU139_RS07840 and SEVCU139_RS07835) or SEVCU139_RS07835 or SEVCU139_RS07840 | -
5-Hydroxyisourate amidohydrolase | 5-Hydroxyisourate + H2O <-> 5-Hydroxy-2-oxo-4-ureido-2,5-dihydro-1H-imidazole-5-carboxylate + H+ | cytosol | - | SEVCU139_RS11470 or AL499_RS02850 [WP_002493090.1] | -
adenosine hydrolase | Adenosine + H2O -> Adenine + D-ribose | cytosol | 3.2.2.8 | SEVCU139_RS07880 | -
Purine-Nucleoside Phosphorylase (Deoxyadenosine) | 2-deoxyadenosine + phosphate <-> 2-Deoxy-D-ribose 1-phosphate + Adenine | cytosol | 2.4.2.1 | SEVCU139_RS04945 or deoD [WP_002461274.1] | -
Purine-Nucleoside Phosphorylase (Deoxyguanosine) | Deoxyguanosine + phosphate <-> 2-Deoxy-D-ribose 1-phosphate + Guanine | cytosol | 2.4.2.1, 2.4.2.4 | SEVCU139_RS04945 or deoD [WP_002461274.1] | -
Purine-Nucleoside Phosphorylase (Deoxyinosine) | Deoxyinosine + phosphate <-> 2-Deoxy-D-ribose 1-phosphate + Hypoxanthine | cytosol | 2.4.2.1, 2.4.2.4 | SEVCU139_RS04945 or deoD [WP_002461274.1] | -
Purine-Nucleoside Phosphorylase (Inosine) | Inosine + phosphate <-> Hypoxanthine + alpha-D-Ribose 1-phosphate | cytosol | 2.4.2.1, 2.4.2.15 | SEVCU139_RS04945 or deoD [WP_002461274.1] | -
Purine nucleoside:orthophosphate ribosyltransferase | Nebularine + phosphate <-> Purine + alpha-D-Ribose 1-phosphate | cytosol | - | deoD [WP_002461274.1] | -
Purine-Nucleoside Phosphorylase (Guanosine) | Guanosine + phosphate <-> Guanine + alpha-D-Ribose 1-phosphate | cytosol | 2.4.2.1, 2.4.2.15 | SEVCU139_RS04945 or deoD [WP_002461274.1] | -
Urate-3-ribonucleoside:orthophosphate D-ribosyltransferase | phosphate + Urate-3-ribonucleoside <-> alpha-D-Ribose 1-phosphate + Urate | cytosol | - | SEVCU139_RS04935 or AL499_RS10905 [WP_002492356.1] | -
Xanthine phosphoribosyltransferase, reversible | Diphosphate + Xanthosine 5-phosphate <-> 5-Phospho-alpha-D-ribose 1-diphosphate + Xanthine | cytosol | 2.4.2.22, 2.4.2.8 | SEVCU139_RS00340 or (SEVCU139_RS02970 or xpt [WP_002461121.1]) | -

Genes: SEVCU139_RS07840, SEVCU139_RS07835, SEVCU139_RS11470, AL499_RS02850, SEVCU139_RS07880, deoD, SEVCU139_RS04945, SEVCU139_RS04935, AL499_RS10905, SEVCU139_RS00340, SEVCU139_RS02970, xpt